Path2Models BMID000000142429: One carbon pool by folate
Organism: Helicobacter pylori (strain v225d)
9 reactions and 5 genes.
The model assigns no subsystems; reactions are grouped by the KEGG pathway of their KEGG reaction, so a group may be only a fragment of its pathway. Arrows are two-way because the pipeline did not curate directions.

1. 5,10-methylenetetrahydrofolate,NADPH:dUMP C-methyltransferase, EC 2.1.1.148
   H(+) + (6R)-5,10-methylenetetrahydrofolate + dUMP + NADPH <=> dTMP + NADP(+) + (6S)-5,6,7,8-tetrahydrofolate  (intracellular)
   Genes: HPV225_1486

2. 5,10-methylenetetrahydrofolate:NADP+ oxidoreductase, EC 1.5.1.5
   (6R)-5,10-methylenetetrahydrofolate + NADP(+) <=> (6R)-5,10-methenyltetrahydrofolate + NADPH  (intracellular)
   Genes: HPV225_0583

3. 5,10-Methenyltetrahydrofolate 5-hydrolase (decyclizing), EC 3.5.4.9, 6.3.4.3
   H2O + (6R)-5,10-methenyltetrahydrofolate <=> H(+) + 10-formyltetrahydrofolate(2-)  (intracellular)
   Genes: HPV225_0583

4. 10-Formyltetrahydrofolate amidohydrolase, EC 3.5.1.10
   H2O + 10-formyltetrahydrofolate(2-) <=> H(+) + formate + (6S)-5,6,7,8-tetrahydrofolate  (intracellular)
   Genes: HPV225_1483

5. 5,10-Methylenetetrahydrofolate:glycine hydroxymethyltransferase, EC 2.1.2.1
   (6R)-5,10-methylenetetrahydrofolate + H2O + glycine <=> L-serine + (6S)-5,6,7,8-tetrahydrofolate  (intracellular)
   Genes: HPV225_0199

6. 10-Formyltetrahydrofolate:L-methionyl-tRNA N-formyltransferase, EC 2.1.2.9
   (6S)-5,6,7,8-tetrahydrofolate + N-formylmethionyl-tRNA(fMet) <=> 10-formyltetrahydrofolate(2-) + Met-tRNA(Met)  (intracellular)
   Genes: HPV225_1162

7. 5,10-Methylenetetrahydrofolate:D-alanine 2-hydroxymethyltransferase, EC 2.1.2.7
   D-alanine zwitterion + (6R)-5,10-methylenetetrahydrofolate + H2O <=> 2-methylserine zwitterion + (6S)-5,6,7,8-tetrahydrofolate  (intracellular)
   Genes: HPV225_0199

8. S-aminomethyldihydrolipoylprotein:(6S)-tetrahydrofolate aminomethyltransferase (ammonia-forming), EC 2.1.2.10
   NH4(+) + dihydrolipoylprotein + (6R)-5,10-methylenetetrahydrofolate <=> (6S)-5,6,7,8-tetrahydrofolate + S(8)-aminomethyldihydrolipoylprotein  (intracellular)
   Genes: HPV225_0199

9. 5,10-methylenetetrahydrofolate:NAD+ oxidoreductase, EC 1.5.1.15, 1.5.1.5
   (6R)-5,10-methylenetetrahydrofolate + NAD(+) <=> NADH(2-) + (6R)-5,10-methenyltetrahydrofolate  (intracellular)
   Genes: HPV225_0583

Genes: HPV225_1486, HPV225_0199, HPV225_1483, HPV225_0583, HPV225_1162